A KEGG organism pathway
Organism: Martelella sp. AD-3 (Prokaryotes > Bacteria > Alphaproteobacteria > Martelella)
The steps and any description are KEGG's general ones. This genome's genes are matched to them by orthology.

[Reaction sequence 1]
(1) Pyruvate => (S)-2-Acetolactate. (S)-2-Acetolactate + CO2 <=> 2 Pyruvate (R00226, EC 2.2.1.6). Catalysed by acetolactate synthase I/II/III large subunit: AZF01_00310, AZF01_01005, AZF01_08175, AZF01_17485; acetolactate synthase I/III small subunit: AZF01_08180.
(2) (S)-2-Acetolactate <=> 3-Hydroxy-3-methyl-2-oxobutanoic acid (R05071, EC 1.1.1.86). Catalysed by ketol-acid reductoisomerase: AZF01_10830.
(3) 3-Hydroxy-3-methyl-2-oxobutanoic acid => (R)-2,3-Dihydroxy-3-methylbutanoate. (R)-2,3-Dihydroxy-3-methylbutanoate + NADP+ <=> 3-Hydroxy-3-methyl-2-oxobutanoic acid + NADPH + H+ (R04440, EC 1.1.1.86). Catalysed by ketol-acid reductoisomerase: AZF01_10830.
- Alternative to steps 2-3: (S)-2-Acetolactate => (R)-2,3-Dihydroxy-3-methylbutanoate. (R)-2,3-Dihydroxy-3-methylbutanoate + NADP+ <=> (S)-2-Acetolactate + NADPH + H+ (R04439, EC 1.1.1.86). Catalysed by ketol-acid reductoisomerase: AZF01_10830.
(4) (R)-2,3-Dihydroxy-3-methylbutanoate => 3-Methyl-2-oxobutanoic acid. (R)-2,3-Dihydroxy-3-methylbutanoate <=> 3-Methyl-2-oxobutanoic acid + H2O (R04441, EC 4.2.1.9). Catalysed by dihydroxy-acid dehydratase: AZF01_12855.
(5) 3-Methyl-2-oxobutanoic acid <=> L-Valine. L-Valine + 2-Oxoglutarate <=> 3-Methyl-2-oxobutanoic acid + L-Glutamate (R01214, EC 2.6.1.42). Catalysed by branched-chain amino acid aminotransferase: AZF01_13470.
(6) New starting compound: 2-Oxobutanoate => (S)-2-Aceto-2-hydroxybutanoate. Pyruvate + 2-Oxobutanoate <=> (S)-2-Aceto-2-hydroxybutanoate + CO2 (R08648, EC 2.2.1.6). Catalysed by acetolactate synthase I/II/III large subunit: AZF01_00310, AZF01_01005, AZF01_08175, AZF01_17485; acetolactate synthase I/III small subunit: AZF01_08180.
(7) (S)-2-Aceto-2-hydroxybutanoate <=> (R)-3-Hydroxy-3-methyl-2-oxopentanoate (R05069, EC 1.1.1.86). Catalysed by ketol-acid reductoisomerase: AZF01_10830.
(8) (R)-3-Hydroxy-3-methyl-2-oxopentanoate => (R)-2,3-Dihydroxy-3-methylpentanoate. (R)-2,3-Dihydroxy-3-methylpentanoate + NADP+ <=> (R)-3-Hydroxy-3-methyl-2-oxopentanoate + NADPH + H+ (R05068, EC 1.1.1.86). Catalysed by ketol-acid reductoisomerase: AZF01_10830.
(9) (R)-2,3-Dihydroxy-3-methylpentanoate => (S)-3-Methyl-2-oxopentanoic acid. (R)-2,3-Dihydroxy-3-methylpentanoate <=> (S)-3-Methyl-2-oxopentanoic acid + H2O (R05070, EC 4.2.1.9). Catalysed by dihydroxy-acid dehydratase: AZF01_12855.
(10) (S)-3-Methyl-2-oxopentanoic acid <=> L-Isoleucine. L-Isoleucine + 2-Oxoglutarate <=> (S)-3-Methyl-2-oxopentanoic acid + L-Glutamate (R02199, EC 2.6.1.42). Catalysed by branched-chain amino acid aminotransferase: AZF01_13470.

[Reaction sequence 2]
(1) Oxaloacetate + Acetyl-CoA => Citrate. Citrate + CoA <=> Acetyl-CoA + H2O + Oxaloacetate (R00351, EC 2.3.3.1, 2.3.3.5). Catalysed by citrate synthase: gltA (AZF01_09955), AZF01_14270; 2-methylcitrate synthase: AZF01_00590.
(2) Citrate => Isocitrate. Citrate <=> cis-Aconitate + H2O (R01325, EC 4.2.1.3). Catalysed by aconitate hydratase: AZF01_15940. Then: Isocitrate <=> cis-Aconitate + H2O (R01900, EC 4.2.1.3). Catalysed by aconitate hydratase: AZF01_15940. Alternatively: Citrate <=> Isocitrate (R01324, EC 4.2.1.3). Catalysed by aconitate hydratase: AZF01_15940.
(3) Isocitrate => 2-Oxoglutarate. Isocitrate + NADP+ <=> Oxalosuccinate + NADPH + H+ (R01899, EC 1.1.1.42). Catalysed by isocitrate dehydrogenase: AZF01_10260. Then: Oxalosuccinate <=> 2-Oxoglutarate + CO2 (R00268, EC 1.1.1.42). Catalysed by isocitrate dehydrogenase: AZF01_10260. Alternatively: Isocitrate + NADP+ <=> 2-Oxoglutarate + CO2 + NADPH + H+ (R00267, EC 1.1.1.42). Catalysed by isocitrate dehydrogenase: AZF01_10260.

[Reaction sequence 3]
(1) L-Glutamate => N-Acetyl-L-glutamate. Acetyl-CoA + L-Glutamate <=> CoA + N-Acetyl-L-glutamate (R00259, EC 2.3.1.1). Catalysed by glutamate N-acetyltransferase / amino-acid N-acetyltransferase: AZF01_18745.
(2) N-Acetyl-L-glutamate => N-Acetyl-L-glutamate 5-phosphate. ATP + N-Acetyl-L-glutamate <=> ADP + N-Acetyl-L-glutamate 5-phosphate (R02649, EC 2.7.2.8). Catalysed by acetylglutamate kinase: AZF01_12510.
(3) N-Acetyl-L-glutamate 5-phosphate => N-Acetyl-L-glutamate 5-semialdehyde. N-Acetyl-L-glutamate 5-semialdehyde + Orthophosphate + NADP+ <=> N-Acetyl-L-glutamate 5-phosphate + NADPH + H+ (R03443, EC 1.2.1.38). Catalysed by N-acetyl-gamma-glutamyl-phosphate reductase: AZF01_10300.
(4) N-Acetyl-L-glutamate 5-semialdehyde => N-Acetylornithine. N-Acetylornithine + 2-Oxoglutarate <=> N-Acetyl-L-glutamate 5-semialdehyde + L-Glutamate (R02283, EC 2.6.1.11). Catalysed by acetylornithine/N-succinyldiaminopimelate aminotransferase: AZF01_15245.
(5) N-Acetylornithine => L-Ornithine. N-Acetylornithine + H2O <=> Acetate + L-Ornithine (R00669, EC 3.5.1.16). Catalysed by acetylornithine deacetylase: AZF01_00745. Alternatively: N-Acetylornithine + L-Glutamate <=> L-Ornithine + N-Acetyl-L-glutamate (R02282, EC 2.3.1.35). Catalysed by glutamate N-acetyltransferase / amino-acid N-acetyltransferase: AZF01_18745.

[Reaction sequence 4]
(1) 3-Methyl-2-oxobutanoic acid + Acetyl-CoA => alpha-Isopropylmalate. alpha-Isopropylmalate + CoA <=> Acetyl-CoA + 3-Methyl-2-oxobutanoic acid + H2O (R01213, EC 2.3.3.13). Catalysed by 2-isopropylmalate synthase: AZF01_02165, AZF01_08250.
(2) alpha-Isopropylmalate => (2R,3S)-3-Isopropylmalate. alpha-Isopropylmalate <=> 2-Isopropylmaleate + H2O (R03968, EC 4.2.1.33). Catalysed by 3-isopropylmalate/(R)-2-methylmalate dehydratase large subunit: AZF01_00275; 3-isopropylmalate/(R)-2-methylmalate dehydratase small subunit: AZF01_03515. Then: (2R,3S)-3-Isopropylmalate <=> 2-Isopropylmaleate + H2O (R04001, EC 4.2.1.33). Catalysed by 3-isopropylmalate/(R)-2-methylmalate dehydratase large subunit: AZF01_00275; 3-isopropylmalate/(R)-2-methylmalate dehydratase small subunit: AZF01_03515.
(3) (2R,3S)-3-Isopropylmalate => 4-Methyl-2-oxopentanoate. (2R,3S)-3-Isopropylmalate + NAD+ <=> (2S)-2-Isopropyl-3-oxosuccinate + NADH + H+ (R04426, EC 1.1.1.85). Catalysed by 3-isopropylmalate dehydrogenase: AZF01_03545. Then: 4-Methyl-2-oxopentanoate + CO2 <=> (2S)-2-Isopropyl-3-oxosuccinate (R01652). Non-enzymatic.

[Reaction sequence 5]
(1) L-Aspartate => 4-Phospho-L-aspartate. ATP + L-Aspartate <=> ADP + 4-Phospho-L-aspartate (R00480, EC 2.7.2.4). Catalysed by aspartate kinase: AZF01_00125, AZF01_19005.
(2) 4-Phospho-L-aspartate => L-Aspartate 4-semialdehyde. L-Aspartate 4-semialdehyde + Orthophosphate + NADP+ <=> 4-Phospho-L-aspartate + NADPH + H+ (R02291, EC 1.2.1.11). Catalysed by aspartate-semialdehyde dehydrogenase: AZF01_00790.
(3) L-Aspartate 4-semialdehyde => L-2,4-Diaminobutanoate. L-Glutamate + L-Aspartate 4-semialdehyde <=> 2-Oxoglutarate + L-2,4-Diaminobutanoate (R06977, EC 2.6.1.76). Catalysed by diaminobutyrate-2-oxoglutarate transaminase: AZF01_18995.
(4) L-2,4-Diaminobutanoate => N(gamma)-Acetyldiaminobutyrate. L-2,4-Diaminobutanoate + Acetyl-CoA <=> N(gamma)-Acetyldiaminobutyrate + CoA (R06978, EC 2.3.1.178). Catalysed by L-2,4-diaminobutyric acid acetyltransferase: AZF01_18990.
(5) N(gamma)-Acetyldiaminobutyrate => Ectoine. N(gamma)-Acetyldiaminobutyrate <=> H2O + Ectoine (R06979, EC 4.2.1.108). Catalysed by L-ectoine synthase: AZF01_19000.

[Reaction sequence 6 (genes listed for only part of it)]
(1) Pyruvate => (R)-2-Methylmalate. Reaction R07399. No gene is listed for this step.
(2) (R)-2-Methylmalate => 2-Methylmaleate. (R)-2-Methylmalate <=> 2-Methylmaleate + H2O (R03896, EC 4.2.1.35). Catalysed by 3-isopropylmalate/(R)-2-methylmalate dehydratase large subunit: AZF01_00275; 3-isopropylmalate/(R)-2-methylmalate dehydratase small subunit: AZF01_03515.
(3) 2-Methylmaleate => D-erythro-3-Methylmalate. 2-Methylmaleate + H2O <=> D-erythro-3-Methylmalate (R03898, EC 4.2.1.35). Catalysed by 3-isopropylmalate/(R)-2-methylmalate dehydratase large subunit: AZF01_00275; 3-isopropylmalate/(R)-2-methylmalate dehydratase small subunit: AZF01_03515.
(4) D-erythro-3-Methylmalate => 2-Oxobutanoate. 2-Oxobutanoate + CO2 + NADH + H+ <=> D-erythro-3-Methylmalate + NAD+ (R00994, EC 1.1.1.85). Catalysed by 3-isopropylmalate dehydrogenase: AZF01_03545.

[Further reactions]
- Links 2-Oxoglutarate + L-Phenylalanine and L-Glutamate + Phenylpyruvate. L-Phenylalanine + 2-Oxoglutarate <=> Phenylpyruvate + L-Glutamate (R00694, EC 2.6.1.1). Catalysed by aspartate aminotransferase: AZF01_04655.
- Links 2-Oxoglutarate + L-Tyrosine and L-Glutamate + 3-(4-Hydroxyphenyl)pyruvate. L-Tyrosine + 2-Oxoglutarate <=> 3-(4-Hydroxyphenyl)pyruvate + L-Glutamate (R00734, EC 2.6.1.1). Catalysed by aspartate aminotransferase: AZF01_04655.
- 2-Oxoglutarate => Succinyl-CoA. 2-Oxoglutarate + CoA + NAD+ <=> Succinyl-CoA + CO2 + NADH + H+ (R08549, EC 1.2.1.105). Catalysed by 2-oxoglutarate dehydrogenase E1 component: sucA (AZF01_04160); dihydrolipoyl dehydrogenase: AZF01_04180, AZF01_10030; 2-oxoglutarate dehydrogenase E2 component (dihydrolipoamide succinyltransferase): AZF01_04165.
- 2-Oxoadipate => Glutaryl-CoA. 2-Oxoadipate + CoA + NAD+ <=> Glutaryl-CoA + CO2 + NADH + H+ (R01933, EC 1.2.1.-). Catalysed by dihydrolipoyl dehydrogenase: AZF01_04180, AZF01_10030; 2-oxoglutarate dehydrogenase E2 component (dihydrolipoamide succinyltransferase): AZF01_04165.
- Pyruvate => Acetyl-CoA. Pyruvate + CoA + NAD+ <=> Acetyl-CoA + CO2 + NADH + H+ (R00209, EC 1.2.1.104). Catalysed by pyruvate dehydrogenase E1 component subunit alpha: AZF01_10060; pyruvate dehydrogenase E1 component subunit beta: AZF01_10055; pyruvate dehydrogenase E1 component: AZF01_18295; dihydrolipoyl dehydrogenase: AZF01_04180, AZF01_10030; pyruvate dehydrogenase E2 component (dihydrolipoyllysine-residue acetyltransferase): AZF01_10045.
- 3-Methyl-2-oxobutanoic acid => 2-Methylpropanoyl-CoA. 3-Methyl-2-oxobutanoic acid + CoA + NAD+ <=> 2-Methylpropanoyl-CoA + CO2 + NADH + H+ (R01210, EC 1.2.1.25). Catalysed by dihydrolipoyl dehydrogenase: AZF01_04180, AZF01_10030.
- 2-Oxobutanoate <=> (S)-2-Aminobutanoate. (S)-2-Aminobutanoate + 2-Oxoglutarate <=> 2-Oxobutanoate + L-Glutamate (R10991, EC 2.6.1.42). Catalysed by branched-chain amino acid aminotransferase: AZF01_13470.
- (S)-3-Methyl-2-oxopentanoic acid => (S)-2-Methylbutanoyl-CoA. (S)-3-Methyl-2-oxopentanoic acid + CoA + NAD+ <=> (S)-2-Methylbutanoyl-CoA + CO2 + NADH + H+ (R03171, EC 1.2.1.25). Catalysed by dihydrolipoyl dehydrogenase: AZF01_04180, AZF01_10030.
- Oxaloacetate <=> L-Aspartate. L-Aspartate + 2-Oxoglutarate <=> Oxaloacetate + L-Glutamate (R00355, EC 2.6.1.1). Catalysed by aspartate aminotransferase: AZF01_04655.
- alpha-Isopropylmalate => (2R,3S)-3-Isopropylmalate. (2R,3S)-3-Isopropylmalate <=> alpha-Isopropylmalate (R10170, EC 4.2.1.33). Catalysed by 3-isopropylmalate/(R)-2-methylmalate dehydratase large subunit: AZF01_00275; 3-isopropylmalate/(R)-2-methylmalate dehydratase small subunit: AZF01_03515.
- (2R,3S)-3-Isopropylmalate => 4-Methyl-2-oxopentanoate. (2R,3S)-3-Isopropylmalate + NAD+ <=> 4-Methyl-2-oxopentanoate + CO2 + NADH + H+ (R10052, EC 1.1.1.85). Catalysed by 3-isopropylmalate dehydrogenase: AZF01_03545.
- 4-Methyl-2-oxopentanoate <=> L-Leucine. L-Leucine + 2-Oxoglutarate <=> 4-Methyl-2-oxopentanoate + L-Glutamate (R01090, EC 2.6.1.42). Catalysed by branched-chain amino acid aminotransferase: AZF01_13470.
- 4-Methyl-2-oxopentanoate => 3-Methylbutanoyl-CoA. 4-Methyl-2-oxopentanoate + CoA + NAD+ <=> 3-Methylbutanoyl-CoA + CO2 + NADH + H+ (R01651, EC 1.2.1.25). Catalysed by dihydrolipoyl dehydrogenase: AZF01_04180, AZF01_10030.
- 2-(2'-Methylthio)ethylmalic acid <=> 3-(2'-Methylthio)ethylmalic acid (R08620, EC 4.2.1.170). Catalysed by 3-isopropylmalate/(R)-2-methylmalate dehydratase large subunit: AZF01_00275.
- Links 2-Oxo-5-methylthiopentanoic acid and Homomethionine. 2-Oxo-5-methylthiopentanoic acid + L-Amino acid <=> Homomethionine + 2-Oxo acid (R08622, EC 2.6.1.-). Catalysed by branched-chain amino acid aminotransferase: AZF01_13470.
- 2-(3'-Methylthio)propylmalic acid <=> 3-(3'-Methylthio)propylmalic acid (R08624, EC 4.2.1.170). Catalysed by 3-isopropylmalate/(R)-2-methylmalate dehydratase large subunit: AZF01_00275.
- Links 2-Oxo-6-methylthiohexanoic acid and Dihomomethionine. 2-Oxo-6-methylthiohexanoic acid + L-Amino acid <=> Dihomomethionine + 2-Oxo acid (R08626, EC 2.6.1.-). Catalysed by branched-chain amino acid aminotransferase: AZF01_13470.
- 2-(4'-Methylthio)butylmalic acid <=> 3-(4'-Methylthio)butylmalic acid (R08628, EC 4.2.1.170). Catalysed by 3-isopropylmalate/(R)-2-methylmalate dehydratase large subunit: AZF01_00275.
- 2-(5'-Methylthio)pentylmalic acid <=> 3-(5'-Methylthio)pentylmalic acid (R08634, EC 4.2.1.170). Catalysed by 3-isopropylmalate/(R)-2-methylmalate dehydratase large subunit: AZF01_00275.
- 2-(6'-Methylthio)hexylmalic acid <=> 3-(6'-Methylthio)hexylmalic acid (R08641, EC 4.2.1.170). Catalysed by 3-isopropylmalate/(R)-2-methylmalate dehydratase large subunit: AZF01_00275.
- 2-(7'-Methylthio)heptylmalic acid <=> 3-(7'-Methylthio)heptylmalic acid (R08645, EC 4.2.1.170). Catalysed by 3-isopropylmalate/(R)-2-methylmalate dehydratase large subunit: AZF01_00275.

The pathway described above: 2-Oxocarboxylic acid metabolism - Martelella sp. AD-3
KEGG pathway maad01210
Class: Pathway map

[Modules complete in this genome]
- Valine/isoleucine biosynthesis, pyruvate => valine / 2-oxobutanoate => isoleucine (M00019)
- Ornithine biosynthesis, glutamate => ornithine (M00028)
- Ectoine biosynthesis, aspartate => ectoine (M00033)
- Citrate cycle, first carbon oxidation, oxaloacetate => 2-oxoglutarate (M00010)
- Citrate cycle, second carbon oxidation, 2-oxoglutarate => oxaloacetate (M00011)
- Leucine biosynthesis, 2-oxoisovalerate => 2-oxoisocaproate (M00432)
- Pyruvate oxidation, pyruvate => acetyl-CoA (M00307)
